Nicotinate and nicotinamide metabolism in Veillonella atypica
Subsystem of 39777.9 (emmamglass/Bacterial_Pathogens_GENRE_Database), a genome-scale metabolic model of Veillonella atypica. It holds 14 reactions and 17 genes.
The model file names no subsystems; reactions are grouped by the subsystem or pathway that their identifiers have in BiGG, VMH, KEGG or MetaCyc, so a group may be only a fragment of its pathway.
Gene identifiers with a prefix, such as fba:FIC_00164, appear to be sequence matches in KEGG and can belong to other species.

- H2O + NAD → AMP + 2 H+ + Nicotinamide ribonucleotide in the cytosol. NAD diphosphatase (EC 3.6.1.22, 3.6.1.9), encoded by fba:FIC_00164 or rpla:A4Z71_04920 or roo:G5S37_30000.
- ATP + Nicotinamide ribonucleotide ⇌ NAD + PPi in the cytosol. Atp:Nicotinamide-Nucleotide Adenylyltransferase, Nucleus (EC 2.7.7.1, 2.7.7.18), encoded by mul:MUL_3692 or smf:Smon_0517 or obj:EIO64_03080 or vat:B7L28_03920.
- H2O + Nicotinamide ribonucleotide ⇌ NH3 + Nicotinate ribonucleotide in the cytosol. Nicotinamide-D-ribonucleotide amidohydrolase (EC 3.5.1.42), encoded by vat:B7L28_06030.
- Deamido-NAD + H2O ⇌ AMP + 2 H+ + Nicotinate ribonucleotide in the cytosol. Deamino-NAD+ nucleotidohydrolase (EC 3.6.1.22, 3.6.1.9), encoded by fba:FIC_00164 or rpla:A4Z71_04920 or roo:G5S37_30000.
- ATP + Nicotinate ribonucleotide → PPi + Deamido-NAD in the cytosol. Atp:Nicotinamide-Nucleotide Adenylyltransferase, Nucleus (EC 2.7.7.1, 2.7.7.18), encoded by mul:MUL_3692 or smf:Smon_0517 or obj:EIO64_03080 or vat:B7L28_03920.
- ATP + NH3 + Deamido-NAD → NAD + PPi + AMP + 2 H+ in the cytosol. Nad(+) Synthetase (EC 6.3.1.5, 6.3.5.1), encoded by vat:B7L28_01550.
- PPi + Nicotinate ribonucleotide ⇌ PRPP + Niacin in the cytosol. Nicotinate Phosphoribosyltransferase (EC 2.4.2.11), encoded by aaxa:NCTC10138_01451 or vat:B7L28_01545.
- Nicotinate D-ribonucleoside + Phosphate ⇌ H+ + Niacin + Ribose 1-phosphate in the cytosol. Nicotinate D-ribonucleoside:orthophosphate ribosyltransferase (EC 2.4.2.1), encoded by ols:Olsu_1422.
- H2O + Nicotinamide ⇌ NH3 + Niacin in the cytosol. Nicotinamidase (EC 3.5.1.19, 3.5.1.4), encoded by vat:B7L28_08875.
- N-Ribosylnicotinamide + Phosphate ⇌ Nicotinamide + H+ + Ribose 1-phosphate in the cytosol. N-Ribosylnicotinamide:orthophosphate ribosyltransferase (EC 2.4.2.1), encoded by ols:Olsu_1422.
- H2O + Nicotinate ribonucleotide → Phosphate + Nicotinate D-ribonucleoside in the cytosol. Nicotinate D-ribonucleotide phosphohydrolase (EC 3.1.3.5), encoded by lys:LBYS11_07040 or vat:B7L28_05140 or bana:BARAN1_0251.
- ATP + N-Ribosylnicotinamide ⇌ ADP + H+ + Nicotinamide ribonucleotide in the cytosol. ATP:N-ribosylnicotinamide 5'-phosphotransferase (EC 2.7.1.22), encoded by smf:Smon_0517.
- H2O + Nicotinamide ribonucleotide ⇌ Phosphate + N-Ribosylnicotinamide in the cytosol. Nicotinamide ribonucleotide phosphohydrolase (EC 3.1.3.5), encoded by lys:LBYS11_07040 or vat:B7L28_05140 or bana:BARAN1_0251.
- ATP + NAD ⇌ NADP + ADP + H+ in the cytosol. Rxnbwi-19.X (EC 2.7.1.23), encoded by vat:B7L28_04485.

Genes: fba:FIC_00164, rpla:A4Z71_04920, roo:G5S37_30000, mul:MUL_3692, smf:Smon_0517, obj:EIO64_03080, vat:B7L28_03920, ols:Olsu_1422, vat:B7L28_06030, aaxa:NCTC10138_01451, vat:B7L28_01545, vat:B7L28_01550, vat:B7L28_04485, lys:LBYS11_07040, vat:B7L28_05140, bana:BARAN1_0251, vat:B7L28_08875